Glutathione Metabolism (SMP0435684)

Organism: Acinetobacter baumannii AB307-0294
Category: Metabolite Pathway / Metabolic
Propagated by homology from SMP0000853

Summary
The biosynthesis of glutathione starts with the introduction of L-glutamic acid through either a glutamate:sodium symporter, glutamate / aspartate : H+ symporter GltP or a glutamate / aspartate ABC transporter. Once in the cytoplasm, L-glutamice acid reacts with L-cysteine through an ATP glutamate-cysteine ligase resulting in gamma-glutamylcysteine. This compound reacts which Glycine through an ATP driven glutathione synthetase thus catabolizing Glutathione. This compound is metabolized through a spontaneous reaction with an oxidized glutaredoxin resulting in a reduced glutaredoxin and an oxidized glutathione. This compound is reduced by a NADPH glutathione reductase resulting in a glutathione. Glutathione can then be degraded into various different glutathione containing compounds by reacting with a napthalene or Bromobenzene-2,3-oxide through a glutathione S-transferase.